octane oxidation in an organism or community that the file does not name
Subsystem of akk_GCF_026072915.1 (Zhangjyfree/fast-mic-manuscript), a genome-scale metabolic model of an organism or community that the file does not name. It holds 33 reactions.

1. Butanoate:CoA ligase (AMP-forming), EC 6.2.1.2, 6.2.1.3
   ATP + CoA + Butyrate => PPi + H+ + AMP + Butyryl-CoA  (cytosol)

2. Palmitate:CoA ligase (AMP-forming), EC 6.2.1.2, 6.2.1.3
   ATP + CoA + Palmitate => PPi + H+ + AMP + Palmitoyl-CoA  (cytosol)

3. FACOAL140(ISO), EC 6.2.1.2, 6.2.1.3
   ATP + CoA + fa1 => PPi + AMP + fa1coa  (cytosol)

4. FACOAL150(anteiso), EC 6.2.1.2, 6.2.1.3
   ATP + CoA + fa4 => PPi + AMP + fa4coa  (cytosol)

5. FACOAL150(ISO), EC 6.2.1.2, 6.2.1.3
   ATP + CoA + fa3 => PPi + AMP + fa3coa  (cytosol)

6. FACOAL160(ISO), EC 6.2.1.2, 6.2.1.3
   ATP + CoA + fa6 => PPi + AMP + fa6coa  (cytosol)

7. FACOAL170(anteiso), EC 6.2.1.2, 6.2.1.3
   ATP + CoA + fa12 => PPi + AMP + fa12coa  (cytosol)

8. FACOAL170(ISO), EC 6.2.1.2, 6.2.1.3
   ATP + CoA + fa11 => PPi + AMP + fa11coa  (cytosol)

9. acyl-coenzyme A ligase, EC 6.2.1.2, 6.2.1.3
   ATP + CoA + Myristic acid => PPi + H+ + AMP + Myristoyl-CoA  (cytosol)

10. fatty-acid-CoA ligase (decanoate transport via vectoral Co-A coupling), EC 6.2.1.2, 6.2.1.3
   ATP [cytosol] + CoA [cytosol] + H+ [extracellular space] + Decanoate [extracellular space] => PPi [cytosol] + 2 H+ [cytosol] + AMP [cytosol] + Decanoyl-CoA [cytosol]

11. fatty-acid-CoA ligase (dodecanoate transport via vectoral Co-A coupling), EC 6.2.1.2, 6.2.1.3
   ATP [cytosol] + CoA [cytosol] + H+ [extracellular space] + ddca [extracellular space] => PPi [cytosol] + 2 H+ [cytosol] + AMP [cytosol] + Lauroyl-CoA [cytosol]

12. fatty-acid-CoA ligase (tetradecanoate transport via vectoral Co-A coupling), EC 6.2.1.2, 6.2.1.3
   ATP [cytosol] + CoA [cytosol] + H+ [extracellular space] + Myristic acid [extracellular space] => PPi [cytosol] + 2 H+ [cytosol] + AMP [cytosol] + Myristoyl-CoA [cytosol]

13. fatty-acid-CoA ligase (tetradecenoate transport via vectoral Co-A coupling), EC 6.2.1.2, 6.2.1.3
   ATP [cytosol] + CoA [cytosol] + H+ [extracellular space] + tetradecenoate [extracellular space] => PPi [cytosol] + H+ [cytosol] + AMP [cytosol] + Tetradecenoyl-CoA [cytosol]

14. fatty-acid-CoA ligase (hexadecanoate transport via vectoral Co-A coupling), EC 6.2.1.2, 6.2.1.3
   ATP [cytosol] + CoA [cytosol] + H+ [extracellular space] + Palmitate [extracellular space] => PPi [cytosol] + 2 H+ [cytosol] + AMP [cytosol] + Palmitoyl-CoA [cytosol]

15. fatty-acid-CoA ligase (hexadecenoate transport via vectoral Co-A coupling), EC 6.2.1.2, 6.2.1.3
   ATP [cytosol] + CoA [cytosol] + H+ [extracellular space] + hexadecenoate [extracellular space] => PPi [cytosol] + H+ [cytosol] + AMP [cytosol] + Hexadecenoyl-CoA [cytosol]

16. fatty-acid-CoA ligase (octadecanoate transport via vectoral Co-A coupling), EC 6.2.1.2, 6.2.1.3
   ATP [cytosol] + CoA [cytosol] + H+ [extracellular space] + ocdca [extracellular space] => PPi [cytosol] + 2 H+ [cytosol] + AMP [cytosol] + strcoa [cytosol]

17. fatty-acid-CoA ligase (octadecenoate transport via vectoral Co-A coupling), EC 6.2.1.2, 6.2.1.3
   ATP [cytosol] + CoA [cytosol] + H+ [extracellular space] + octadecenoate [extracellular space] => PPi [cytosol] + H+ [cytosol] + AMP [cytosol] + Octadecenoyl-CoA [cytosol]

18. fatty-acid-CoA ligase (hexanoate transport via vectoral Co-A coupling), EC 6.2.1.2, 6.2.1.3
   ATP [cytosol] + CoA [cytosol] + H+ [extracellular space] + Hexanoate [extracellular space] => PPi [cytosol] + 2 H+ [cytosol] + AMP [cytosol] + Hexanoyl-CoA [cytosol]

19. fatty-acid-CoA ligase (octanoate transport via vectoral Co-A coupling), EC 6.2.1.2, 6.2.1.3
   ATP [cytosol] + CoA [cytosol] + H+ [extracellular space] + octanoate [extracellular space] => PPi [cytosol] + 2 H+ [cytosol] + AMP [cytosol] + Octanoyl-CoA [cytosol]

20. octanoyl-CoA ligase, EC 6.2.1.2, 6.2.1.3
   ATP + CoA + octanoate => PPi + H+ + AMP + Octanoyl-CoA  (cytosol)

21. fatty-acid--CoA ligase (octadecynoate), EC 6.2.1.2, 6.2.1.3
   ATP + CoA + octadecynoate => PPi + AMP + Octadecynoyl-CoA  (cytosol)

22. acyl-coenzyme A ligase, EC 6.2.1.2, 6.2.1.3
   ATP + CoA + ocdca => PPi + H+ + AMP + strcoa  (cytosol)

23. acyl-coenzyme A ligase, EC 6.2.1.2, 6.2.1.3
   ATP + CoA + ddca => PPi + H+ + AMP + Lauroyl-CoA  (cytosol)

24. fatty-acid--CoA ligase (decanoate), peroxisomal, EC 6.2.1.2, 6.2.1.3
   ATP + CoA + Decanoate => PPi + H+ + AMP + Decanoyl-CoA  (cytosol)

25. fatty-acid--CoA ligase (Iso-C16:1), EC 6.2.1.2, 6.2.1.3
   ATP + CoA + Fatty acid (Iso-C16:1) <=> PPi + H+ + AMP + Iso-C16:1 CoA  (cytosol)

26. fatty-acid--CoA ligase (anteiso-C17:1), EC 6.2.1.2, 6.2.1.3
   ATP + CoA + Fatty acid (Anteiso-C17:1) <=> PPi + H+ + AMP + Anteiso-C17:1 CoA  (cytosol)

27. fatty-acid--CoA ligase (Iso-C17:1), EC 6.2.1.2, 6.2.1.3
   ATP + CoA + Fatty acid (Iso-C17:1) <=> PPi + H+ + AMP + Iso-C17:1 CoA  (cytosol)

28. fatty-acid--CoA ligase (Iso-C14:0), EC 6.2.1.2, 6.2.1.3
   ATP + CoA + fa1 => PPi + AMP + Iso-C14:0 CoA  (cytosol)

29. fatty-acid--CoA ligase (anteiso-C15:0), EC 6.2.1.2, 6.2.1.3
   ATP + CoA + fa4 => PPi + AMP + Anteiso-C15:0 CoA  (cytosol)

30. fatty-acid--CoA ligase (Iso-C15:0), EC 6.2.1.2, 6.2.1.3
   ATP + CoA + fa3 => PPi + AMP + Iso-C15:0 CoA  (cytosol)

31. fatty-acid--CoA ligase (Iso-C16:0), EC 6.2.1.2, 6.2.1.3
   ATP + CoA + fa6 => PPi + AMP + Iso-C16:0 CoA  (cytosol)

32. fatty-acid--CoA ligase (Iso-C17:0), EC 6.2.1.2, 6.2.1.3
   ATP + CoA + fa11 => PPi + AMP + Iso-C17:0 CoA  (cytosol)

33. acyl coa transferase (c18:1(c9)), EC 6.2.1.2, 6.2.1.3
   ATP + CoA + Oleate => PPi + H+ + AMP + cis-octadec-9-enoyl-coa  (cytosol)